One subsystem of Shewanella_sp_S8_bc8_testmultiplegenomes (TheMEMOLab/SalmonMicrobialGenomeAtlas_SMGA), a genome-scale metabolic model of Shewanella sp. S8: 23 reactions and 22 genes.

1. 4-amino-4-deoxychorismate synthase, EC 2.6.1.85
   chorismate + L-glutamine → 4-amino-4-deoxychorismate + L-glutamate  (cytosol)
   Genes: Shewanella_sp._S8_bc8__testmultiplegenomes.RAST.CDS.1554 or Shewanella_sp._S8_bc8__testmultiplegenomes.RAST.CDS.3403

2. 4-aminobenzoate synthase, EC 4.1.3.38
   4-amino-4-deoxychorismate → 4-Aminobenzoate + H+ + Pyruvate  (cytosol)
   Genes: Shewanella_sp._S8_bc8__testmultiplegenomes.RAST.CDS.2878

3. dihydropteroate synthase
   2-Amino-4-hydroxy-6-hydroxymethyl-7,8-dihydropteridine + 4-Aminobenzoate → Dihydropteroate + H2O  (cytosol)
   Genes: Shewanella_sp._S8_bc8__testmultiplegenomes.RAST.CDS.2007 or (Shewanella_sp._S8_bc8__testmultiplegenomes.RAST.CDS.4142 or Shewanella_sp._S8_bc8__testmultiplegenomes.RAST.CDS.4542)

4. dihydrofolate synthase, EC 6.3.2.12, 6.3.2.17
   ATP + Dihydropteroate + L-glutamate → ADP + 7,8-Dihydrofolate + H+ + phosphate  (cytosol)
   Genes: Shewanella_sp._S8_bc8__testmultiplegenomes.RAST.CDS.2540 and Shewanella_sp._S8_bc8__testmultiplegenomes.RAST.CDS.2540

5. dihydrofolate reductase
   7,8-Dihydrofolate + NADP+ ⇌ Folate + NADPH  (cytosol)
   Genes: Shewanella_sp._S8_bc8__testmultiplegenomes.RAST.CDS.1631 or Shewanella_sp._S8_bc8__testmultiplegenomes.RAST.CDS.4291

6. Dihydrofolate Reductase, EC 1.5.1.3
   7,8-Dihydrofolate + H+ + NADPH ⇌ NADP+ + 5,6,7,8-Tetrahydrofolate  (cytosol)
   Genes: Shewanella_sp._S8_bc8__testmultiplegenomes.RAST.CDS.1631 or Shewanella_sp._S8_bc8__testmultiplegenomes.RAST.CDS.4291

7. Formate-Tetrahydrofolate Ligase
   ATP + Formate + 5,6,7,8-Tetrahydrofolate → 10-Formyltetrahydrofolate + ADP + phosphate  (cytosol)
   Genes: Shewanella_sp._S8_bc8__testmultiplegenomes.RAST.CDS.1505

8. Folylpolyglutamate Synthetase (10Fthf)
   10-Formyltetrahydrofolate + ATP + 4 L-glutamate → 10-formyltetrahydrofolate-[Glu](5) + ADP + 3 H2O + H+ + phosphate  (cytosol)
   Genes: Shewanella_sp._S8_bc8__testmultiplegenomes.RAST.CDS.2540 and Shewanella_sp._S8_bc8__testmultiplegenomes.RAST.CDS.2540

9. formyltetrahydrofolate deformylase, EC 3.5.1.10
   10-Formyltetrahydrofolate + H2O → Formate + H+ + 5,6,7,8-Tetrahydrofolate  (cytosol)
   Genes: Shewanella_sp._S8_bc8__testmultiplegenomes.RAST.CDS.3881

10. rxn03005
   N2-Formyl-N1-(5-phospho-D-ribosyl)glycinamide + 2 H+ + 5,6,7,8-Tetrahydrofolate ⇌ N1-(5-Phospho-D-ribosyl)glycinamide + H2O + 5,10-Methenyltetrahydrofolate  (cytosol)
   Genes: Shewanella_sp._S8_bc8__testmultiplegenomes.RAST.CDS.3601

11. aminomethyltransferase
   5-formyltetrahydrofolate(2-) + H+ ⇌ H2O + 5,10-Methenyltetrahydrofolate  (cytosol)
   Genes: Shewanella_sp._S8_bc8__testmultiplegenomes.RAST.CDS.2133

12. Methenyltetrahydrofolate Cyclohydrolase, EC 1.5.1.15, 3.5.4.9
   H2O + 5,10-Methenyltetrahydrofolate ⇌ 10-Formyltetrahydrofolate + H+  (cytosol)
   Genes: Shewanella_sp._S8_bc8__testmultiplegenomes.RAST.CDS.3728

13. Methylenetetrahydrofolate Dehydrogenase (NADP), EC 1.5.1.5
   5,10-Methylenetetrahydrofolate + NADP+ ⇌ 5,10-Methenyltetrahydrofolate + NADPH  (cytosol)
   Genes: Shewanella_sp._S8_bc8__testmultiplegenomes.RAST.CDS.3728

14. dihydropteroate synthase, EC 2.5.1.15
   2-Amino-4-hydroxy-6-hydroxymethyl-7,8-dihydropteridine diphosphate + 4-Aminobenzoate → Dihydropteroate + Diphosphate  (cytosol)
   Genes: Shewanella_sp._S8_bc8__testmultiplegenomes.RAST.CDS.2007 or (Shewanella_sp._S8_bc8__testmultiplegenomes.RAST.CDS.4542 or Shewanella_sp._S8_bc8__testmultiplegenomes.RAST.CDS.4142)

15. alkaline phosphatase (Dihydroneopterin), EC 3.1.3.1
   7,8-dihydroneopterin 3-triphosphate(4-) + 3 H2O → Dihydroneopterin + 2 H+ + 3 phosphate  (cytosol)
   Genes: (Shewanella_sp._S8_bc8__testmultiplegenomes.RAST.CDS.24 or Shewanella_sp._S8_bc8__testmultiplegenomes.RAST.CDS.2980) or Shewanella_sp._S8_bc8__testmultiplegenomes.RAST.CDS.1667

16. dihydroneopterin aldolase
   Dihydroneopterin → 2-Amino-4-hydroxy-6-hydroxymethyl-7,8-dihydropteridine + glycolaldehyde  (cytosol)
   Genes: Shewanella_sp._S8_bc8__testmultiplegenomes.RAST.CDS.4143

17. 2-amino-4-hydroxy-6-hydroxymethyldihydropteridine diphosphokinase
   2-Amino-4-hydroxy-6-hydroxymethyl-7,8-dihydropteridine + ATP → 2-Amino-4-hydroxy-6-hydroxymethyl-7,8-dihydropteridine diphosphate + AMP + H+  (cytosol)
   Genes: Shewanella_sp._S8_bc8__testmultiplegenomes.RAST.CDS.4542 or Shewanella_sp._S8_bc8__testmultiplegenomes.RAST.CDS.4142

18. 5-Formethyltetrahydrofolate Cyclo-Ligase, EC 6.3.3.2
   5-formyltetrahydrofolate(2-) + ATP → ADP + 5,10-Methenyltetrahydrofolate + phosphate  (cytosol)
   Genes: Shewanella_sp._S8_bc8__testmultiplegenomes.RAST.CDS.1632

19. methylenetetrahydrofolate reductase NADPH2
   5-Methyltetrahydrofolate + NADP+ ⇌ 2 H+ + 5,10-Methylenetetrahydrofolate + NADPH  (cytosol)
   Genes: Shewanella_sp._S8_bc8__testmultiplegenomes.RAST.CDS.254

20. GTP 7, 8-8, 9-Dihydrolase, EC 3.5.4.16
   GTP + H2O → Formamidopyrimidine nucleoside triphosphate  (cytosol)
   Genes: Shewanella_sp._S8_bc8__testmultiplegenomes.RAST.CDS.431

21. Formamidopyrimidine Nucleoside Triphosphate 7, 8-8, 9-Dihydrolase, EC 3.5.4.16
   Formamidopyrimidine nucleoside triphosphate + H2O → 2,5-Diaminopyrimidine nucleoside triphosphate + Formate + H+  (cytosol)
   Genes: Shewanella_sp._S8_bc8__testmultiplegenomes.RAST.CDS.431

22. GTP 7, 8-8, 9-Dihydrolase, EC 3.5.4.16
   2,5-Diaminopyrimidine nucleoside triphosphate → 2,5-Diamino-6-(5-triphosphoryl-3,4-trihydroxy-2-oxopentyl)- amino-4-oxopyrimidine  (cytosol)
   Genes: Shewanella_sp._S8_bc8__testmultiplegenomes.RAST.CDS.431

23. 2-Amino-4-Hydroxy-6- (Erythro-1, 2, 3-Trihydroxypropyl) Dihydropteridine Triphosphate 7, 8-8, 9-Dihydrolase, EC 3.5.4.16
   7,8-dihydroneopterin 3-triphosphate(4-) + H2O → 2,5-Diamino-6-(5-triphosphoryl-3,4-trihydroxy-2-oxopentyl)- amino-4-oxopyrimidine  (cytosol)
   Genes: Shewanella_sp._S8_bc8__testmultiplegenomes.RAST.CDS.2872 or Shewanella_sp._S8_bc8__testmultiplegenomes.RAST.CDS.431

Genes: Shewanella_sp._S8_bc8__testmultiplegenomes.RAST.CDS.2878, Shewanella_sp._S8_bc8__testmultiplegenomes.RAST.CDS.1554, Shewanella_sp._S8_bc8__testmultiplegenomes.RAST.CDS.3403, Shewanella_sp._S8_bc8__testmultiplegenomes.RAST.CDS.24, Shewanella_sp._S8_bc8__testmultiplegenomes.RAST.CDS.2980, Shewanella_sp._S8_bc8__testmultiplegenomes.RAST.CDS.1667, Shewanella_sp._S8_bc8__testmultiplegenomes.RAST.CDS.1631, Shewanella_sp._S8_bc8__testmultiplegenomes.RAST.CDS.4291, Shewanella_sp._S8_bc8__testmultiplegenomes.RAST.CDS.2540, Shewanella_sp._S8_bc8__testmultiplegenomes.RAST.CDS.4143, Shewanella_sp._S8_bc8__testmultiplegenomes.RAST.CDS.2007, Shewanella_sp._S8_bc8__testmultiplegenomes.RAST.CDS.4142, Shewanella_sp._S8_bc8__testmultiplegenomes.RAST.CDS.4542, Shewanella_sp._S8_bc8__testmultiplegenomes.RAST.CDS.2133, Shewanella_sp._S8_bc8__testmultiplegenomes.RAST.CDS.1632, Shewanella_sp._S8_bc8__testmultiplegenomes.RAST.CDS.3881, Shewanella_sp._S8_bc8__testmultiplegenomes.RAST.CDS.1505, Shewanella_sp._S8_bc8__testmultiplegenomes.RAST.CDS.254, Shewanella_sp._S8_bc8__testmultiplegenomes.RAST.CDS.3728, Shewanella_sp._S8_bc8__testmultiplegenomes.RAST.CDS.3601, Shewanella_sp._S8_bc8__testmultiplegenomes.RAST.CDS.431, Shewanella_sp._S8_bc8__testmultiplegenomes.RAST.CDS.2872

Subsystem: Folate metabolism